# Cardiolipin Biosynthesis CL(22:5(4Z,7Z,10Z,13Z,16Z)/22:6(4Z,7Z,10Z,13Z,16Z,19Z)/22:6(4Z,7Z,10Z,13Z,16Z,19Z)/16:0) (SMP0030030, PW030908)

Organism: Homo sapiens
Category: Metabolic

## Reactions and transport
1. NADH + Dihydroxyacetone phosphate + Hydrogen Ion => NAD + Glycerol 3-phosphate; catalysed by Glycerol-3-phosphate dehydrogenase [NAD(+)], cytoplasmic (GPD1)
2. Osbondoyl-CoA + Glycerol 3-phosphate => Coenzyme A + LPA(22:5(4Z,7Z,10Z,13Z,16Z)/0:0); catalysed by Glycerol-3-phosphate acyltransferase 1, mitochondrial (GPAM)
3. Docosahexaenoyl-CoA + LPA(22:5(4Z,7Z,10Z,13Z,16Z)/0:0) => Coenzyme A + PA(22:5(4Z,7Z,10Z,13Z,16Z)/22:6(4Z,7Z,10Z,13Z,16Z,19Z)); catalysed by 1-acyl-sn-glycerol-3-phosphate acyltransferase epsilon (AGPAT5)
4. Cytidine triphosphate + PA(22:5(4Z,7Z,10Z,13Z,16Z)/22:6(4Z,7Z,10Z,13Z,16Z,19Z)) => Pyrophosphate + CDP-DG(22:5(4Z,7Z,10Z,13Z,16Z)/22:6(4Z,7Z,10Z,13Z,16Z,19Z)); catalysed by Phosphatidate cytidylyltransferase 2 (CDS2); EC 2.7.7.41
5. CDP-DG(22:5(4Z,7Z,10Z,13Z,16Z)/22:6(4Z,7Z,10Z,13Z,16Z,19Z)) + Glycerol 3-phosphate => Cytidine monophosphate + PGP(22:5(4Z,7Z,10Z,13Z,16Z)/22:6(4Z,7Z,10Z,13Z,16Z,19Z)); catalysed by CDP-diacylglycerol--glycerol-3-phosphate 3-phosphatidyltransferase, mitochondrial (PGS1); EC 2.7.8.5
6. Water + PGP(22:5(4Z,7Z,10Z,13Z,16Z)/22:6(4Z,7Z,10Z,13Z,16Z,19Z)) => PG(22:5(4Z,7Z,10Z,13Z,16Z)/22:6(4Z,7Z,10Z,13Z,16Z,19Z)) + Phosphate; catalysed by Phosphatidylglycerophosphatase and protein-tyrosine phosphatase 1 (PTPMT1)
7. PG(22:5(4Z,7Z,10Z,13Z,16Z)/22:6(4Z,7Z,10Z,13Z,16Z,19Z)) + CDP-DG(22:6(4Z,7Z,10Z,13Z,16Z,19Z)/16:0) => Cytidine monophosphate + CL(22:5(4Z,7Z,10Z,13Z,16Z)/22:6(4Z,7Z,10Z,13Z,16Z,19Z)/22:6(4Z,7Z,10Z,13Z,16Z,19Z)/16:0); catalysed by Cardiolipin synthase (CRLS1)

## Linked pathways
Glycolysis via Dihydroxyacetone phosphate

## Proteins
Phosphatidate cytidylyltransferase 2 (CDS2, O95674); Cardiolipin synthase (CRLS1, Q9UJA2); CDP-diacylglycerol--glycerol-3-phosphate 3-phosphatidyltransferase, mitochondrial (PGS1, Q32NB8); Glycerol-3-phosphate acyltransferase 1, mitochondrial (GPAM, Q9HCL2); Glycerol-3-phosphate dehydrogenase [NAD(+)], cytoplasmic (GPD1, P21695); Phosphatidylglycerophosphatase and protein-tyrosine phosphatase 1 (PTPMT1, Q8WUK0); 1-acyl-sn-glycerol-3-phosphate acyltransferase epsilon (AGPAT5, Q9NUQ2)

## Metabolites
CDP-DG(22:5(4Z,7Z,10Z,13Z,16Z)/22:6(4Z,7Z,10Z,13Z,16Z,19Z)); CDP-DG(22:6(4Z,7Z,10Z,13Z,16Z,19Z)/16:0); CL(22:5(4Z,7Z,10Z,13Z,16Z)/22:6(4Z,7Z,10Z,13Z,16Z,19Z)/22:6(4Z,7Z,10Z,13Z,16Z,19Z)/16:0); Coenzyme A; Cytidine monophosphate; Cytidine triphosphate; Dihydroxyacetone phosphate; Docosahexaenoyl-CoA; Glycerol 3-phosphate; Hydrogen Ion; LPA(22:5(4Z,7Z,10Z,13Z,16Z)/0:0); NAD; NADH; Osbondoyl-CoA; PA(22:5(4Z,7Z,10Z,13Z,16Z)/22:6(4Z,7Z,10Z,13Z,16Z,19Z)); PG(22:5(4Z,7Z,10Z,13Z,16Z)/22:6(4Z,7Z,10Z,13Z,16Z,19Z)); PGP(22:5(4Z,7Z,10Z,13Z,16Z)/22:6(4Z,7Z,10Z,13Z,16Z,19Z)); Phosphate; Pyrophosphate; Water

## Summary
Cardiolipin (CL) is an important component of the inner mitochondrial membrane where it constitutes about 20% of the total lipid composition. It is essential for the optimal function of numerous enzymes that are involved in mitochondrial energy metabolism. (Wikipedia) Cardiolipin biosynthesis occurs mainly in the mitochondria, but there also exists an alternative synthesis route for CDP-diacylglycerol that takes place in the endoplasmic reticulum. This second route may supplement this pathway. All membrane-localized enzymes are coloured dark green in the image. First, dihydroxyacetone phosphate (or glycerone phosphate) from glycolysis is used by the cytosolic enzyme glycerol-3-phosphate dehydrogenase [NAD(+)] to synthesize sn-glycerol 3-phosphate. Second, the mitochondrial outer membrane enzyme glycerol-3-phosphate acyltransferase esterifies an acyl-group to the sn-1 position of sn-glycerol 3-phosphate to form 1-acyl-sn-glycerol 3-phosphate (lysophosphatidic acid or LPA). Third, the enzyme 1-acyl-sn-glycerol-3-phosphate acyltransferase converts LPA into phosphatidic acid (PA or 1,2-diacyl-sn-glycerol 3-phosphate) by esterifying an acyl-group to the sn-2 position of the glycerol backbone. PA is then transferred to the inner mitochondrial membrane to continue cardiolipin synthesis. Fourth, magnesium-dependent phosphatidate cytidylyltransferase catalyzes the conversion of PA into CDP-diacylglycerol. Fifth, CDP-diacylglycerol--glycerol-3-phosphate 3-phosphatidyltransferase synthesizes phosphatidylglycerophosphate (PGP). Sixth, phosphatidylglycerophosphatase and protein-tyrosine phosphatase dephosphorylates PGP to form phosphatidylglycerol (PG). Last, cardiolipin synthase catalyzes the synthesis of cardiolipin by transferring a phosphatidyl group from a second CDP-diacylglycerol to PG. It requires a divalent metal cation cofactor.

## References
PMID 16678169, PMID 21173190, PMID 22409430, PMID 18238778, PMID 16460752, PMID 24549054, PMID 7772607, PMID 14702039, PMID 17974005